Oxidative Phosphorylation in Staphylococcus equorum KS1039
Subsystem of EMBL GEMs Staphylococcus equorum KS1039, a genome-scale metabolic model of Staphylococcus equorum KS1039. It holds 10 reactions and 22 genes.
The model file names no subsystems; reactions are grouped by the subsystem or pathway that their identifiers have in BiGG, VMH, KEGG or MetaCyc, so a group may be only a fragment of its pathway.

reaction | equation | compartment | EC | gene rule | PMID
Cytochrome oxidase bd (ubiquinol-8: 2 protons) | 2 H+ [cytosol] + 0.5 O2 [cytosol] + Ubiquinol-8 [cytosol] -> H2O [cytosol] + Ubiquinone-8 [cytosol] + 2 H+ [extracellular space] | several | - | qoxC and qoxB and WP_046465172.1 and WP_056935450.1 and WP_056935460.1 and WP_056935461.1 | -
Glycerol-3-phosphate dehydrogenase (ubiquinone-8) | Glycerol 3-phosphate + Ubiquinone-8 -> Dihydroxyacetone phosphate + Ubiquinol-8 | cytosol | - | I6I25_RS06250 | -
Glycerol-3-phosphate dehydrogenase (demethylmenaquinone-8) | 2-Demethylmenaquinone 8 + Glycerol 3-phosphate -> 2-Demethylmenaquinol 8 + Dihydroxyacetone phosphate | cytosol | 1.1.99.5 | I6I25_RS06250 | -
NADPH Quinone Reductase (Ubiquinone-8) | H+ + NADPH + Ubiquinone-8 -> NADP+ + Ubiquinol-8 | cytosol | - | WP_056935817.1 | -
Nitrate reductase (Ubiquinol-8) | 2 H+ [cytosol] + Nitrate [cytosol] + Ubiquinol-8 [cytosol] -> H2O [cytosol] + Nitrite [cytosol] + Ubiquinone-8 [cytosol] + 2 H+ [extracellular space] | several | - | WP_002506804.1 and WP_002506806.1 and WP_056935869.1 and WP_056935870.1 | -
Pyruvate oxidase | H2O + Pyruvate + Ubiquinone-8 -> Acetate + CO2 + Ubiquinol-8 | cytosol | - | I6I25_RS00635 | -
Succinate dehyrdogenase | FADH2 + Ubiquinone-8 -> FAD + Ubiquinol-8 | cytosol | - | sdhB and sdhA and I6I25_RS07070 | -
Thioredoxin reductase (NADPH) | H+ + NADPH + Oxidized thioredoxin -> NADP+ + Reduced thioredoxin | cytosol | 1.8.1.9 | I6I25_RS01505 or ypdA or WP_002507819.1 or I6I25_RS08195 or trxB or WP_056935180.1 | -
Glycerol-3-phosphate dehydrogenase (menaquinone-8) | Glycerol 3-phosphate + Menaquinone 8 -> Dihydroxyacetone phosphate + Menaquinol 8 | cytosol | - | I6I25_RS06250 | -
Nitrate reductase (Menaquinol-8) | 2 H+ [cytosol] + Menaquinol 8 [cytosol] + Nitrate [cytosol] -> H2O [cytosol] + Menaquinone 8 [cytosol] + Nitrite [cytosol] + 2 H+ [extracellular space] | several | - | WP_002506804.1 and WP_002506806.1 and WP_056935869.1 and WP_056935870.1 | -

Genes: qoxC, qoxB, WP_046465172.1, WP_056935450.1, WP_056935460.1, WP_056935461.1, I6I25_RS06250, WP_056935817.1, WP_002506804.1, WP_002506806.1, WP_056935869.1, WP_056935870.1, I6I25_RS00635, sdhB, sdhA, I6I25_RS07070, I6I25_RS01505, ypdA, WP_002507819.1, I6I25_RS08195, trxB, WP_056935180.1